Biosynthesis of nucleotide sugars - Hylobates moloch (silvery gibbon)
KEGG pathway hmh01250
Organism: Hylobates moloch (silvery gibbon) (Eukaryotes > Animals > Mammals > Primates)
Projected from a reference pathway through KEGG orthologs, so not all of it need apply to this organism.
Class: Pathway map

[CMP-Neu5Ac/Neu5Gc biosynthesis, animals, UDP-GlcNAc => CMP-Neu5Ac => CMP-Neu5Gc (module M00955, complete in this genome)]
Step 1: UDP-N-acetyl-alpha-D-glucosamine => N-Acetyl-D-mannosamine. UDP-N-acetyl-alpha-D-glucosamine + H2O <=> N-Acetyl-D-mannosamine + UDP (R00414, EC 3.2.1.183). Catalysed by bifunctional UDP-N-acetylglucosamine 2-epimerase / N-acetylmannosamine kinase: GNE (116475087).
Step 2: N-Acetyl-D-mannosamine => N-Acetyl-D-mannosamine 6-phosphate. ATP + N-Acetyl-D-mannosamine <=> ADP + N-Acetyl-D-mannosamine 6-phosphate (R02705, EC 2.7.1.60). Catalysed by bifunctional UDP-N-acetylglucosamine 2-epimerase / N-acetylmannosamine kinase: GNE.
Step 3: N-Acetyl-D-mannosamine 6-phosphate => N-Acetylneuraminate 9-phosphate. N-Acetylneuraminate 9-phosphate + Orthophosphate <=> N-Acetyl-D-mannosamine 6-phosphate + Phosphoenolpyruvate + H2O (R04435, EC 2.5.1.56, 2.5.1.57). Catalysed by sialic acid synthase: NANS (116475313).
Step 4: N-Acetylneuraminate 9-phosphate => N-Acetylneuraminate. N-Acetylneuraminate 9-phosphate + H2O <=> N-Acetylneuraminate + Orthophosphate (R01805, EC 3.1.3.29). Catalysed by N-acylneuraminate-9-phosphatase: NANP (116461139).
Step 5: N-Acetylneuraminate <=> CMP-N-acetylneuraminate. CTP + N-Acetylneuraminate <=> Diphosphate + CMP-N-acetylneuraminate (R01117, EC 2.7.7.43). Catalysed by N-acylneuraminate/3-deoxy-D-glycero-D-galacto-nononate cytidylyltransferase: CMAS (116472770).
Step 6: CMP-N-acetylneuraminate <=> CMP-N-glycoloylneuraminate. CMP-N-acetylneuraminate + 2 Ferrocytochrome b5 + Oxygen + 2 H+ <=> CMP-N-glycoloylneuraminate + 2 Ferricytochrome b5 + H2O (R01115, EC 1.14.18.2). Catalysed by CMP-N-acetylneuraminate monooxygenase: 116460244.

[UDP-GlcNAc biosynthesis, eukaryotes, Fru-6P => UDP-GlcNAc (module M00892, complete in this genome)]
Step 1: D-Fructose 6-phosphate => D-Glucosamine 6-phosphate. L-Glutamine + D-Fructose 6-phosphate <=> L-Glutamate + D-Glucosamine 6-phosphate (R00768, EC 2.6.1.16). Catalysed by glutamine---fructose-6-phosphate transaminase (isomerizing): GFPT2 (116471961), GFPT1 (116484168).
Step 2: D-Glucosamine 6-phosphate => N-Acetyl-D-glucosamine 6-phosphate. Acetyl-CoA + D-Glucosamine 6-phosphate <=> CoA + N-Acetyl-D-glucosamine 6-phosphate (R02058, EC 2.3.1.4). Catalysed by glucosamine-phosphate N-acetyltransferase: GNPNAT1 (116456331).
Step 3: N-Acetyl-D-glucosamine 6-phosphate <=> N-Acetyl-alpha-D-glucosamine 1-phosphate (R08193, EC 5.4.2.3). Catalysed by phosphoacetylglucosamine mutase: PGM3 (116468587).
Step 4: N-Acetyl-alpha-D-glucosamine 1-phosphate => UDP-N-acetyl-alpha-D-glucosamine. UTP + N-Acetyl-alpha-D-glucosamine 1-phosphate <=> Diphosphate + UDP-N-acetyl-alpha-D-glucosamine (R00416, EC 2.7.7.23). Catalysed by UDP-N-acetylglucosamine/UDP-N-acetylgalactosamine diphosphorylase: UAP1 (116473313), UAP1L1 (116475907).

[UDP-Glc biosynthesis, Glc => UDP-Glc (module M00549, complete in this genome)]
Step 1: alpha-D-Glucose => alpha-D-Glucose 6-phosphate. ATP + alpha-D-Glucose <=> ADP + alpha-D-Glucose 6-phosphate (R01786, EC 2.7.1.1, 2.7.1.2). Catalysed by hexokinase: HKDC1 (116458837), HK1 (116458853), HK3 (116471905), HK2 (116483233); glucokinase: GCK (116812491).
Step 2: alpha-D-Glucose 6-phosphate => D-Glucose 1-phosphate. D-Glucose 1-phosphate <=> alpha-D-Glucose 6-phosphate (R00959, EC 5.4.2.2). Catalysed by phosphoglucomutase: PGM1 (116457795); phosphoglucomutase / phosphopentomutase: PGM2 (116456694).
Step 3: D-Glucose 1-phosphate => UDP-glucose. UTP + D-Glucose 1-phosphate <=> Diphosphate + UDP-glucose (R00289, EC 2.7.7.9). Catalysed by UTP--glucose-1-phosphate uridylyltransferase: UGP2 (116483837).

[GDP-Man biosynthesis, Man => GDP-Man (module M01015, complete in this genome)]
Step 1: D-Mannose => D-Mannose 6-phosphate. ATP + D-Mannose <=> ADP + D-Mannose 6-phosphate (R01326, EC 2.7.1.1). Catalysed by hexokinase: HKDC1, HK1, HK3, HK2.
Step 2: D-Mannose 6-phosphate <=> D-Mannose 1-phosphate (R01818, EC 5.4.2.8). Catalysed by phosphomannomutase: PMM1 (116458936), PMM2 (116462656).
Step 3: D-Mannose 1-phosphate => GDP-mannose. GTP + D-Mannose 1-phosphate <=> Diphosphate + GDP-mannose (R00885, EC 2.7.7.13). Catalysed by mannose-1-phosphate guanylyltransferase: GMPPB (116473472), GMPPA (116810256).

[UDP-Gal biosynthesis, Gal => UDP-Gal (module M00554, complete in this genome)]
Step 1: alpha-D-Galactose => alpha-D-Galactose 1-phosphate. ATP + alpha-D-Galactose <=> ADP + alpha-D-Galactose 1-phosphate (R01092, EC 2.7.1.6). Catalysed by galactokinase: GALK1 (116484079).
Step 2: alpha-D-Galactose 1-phosphate => UDP-alpha-D-galactose. UDP-glucose + alpha-D-Galactose 1-phosphate <=> D-Glucose 1-phosphate + UDP-alpha-D-galactose (R00955, EC 2.7.7.12). Catalysed by UDPglucose--hexose-1-phosphate uridylyltransferase: GALT (116475037).

[GDP-L-Fuc biosynthesis, GDP-Man => GDP-L-Fuc (module M01016, complete in this genome)]
Step 1: GDP-mannose => GDP-4-dehydro-6-deoxy-D-mannose. GDP-mannose <=> GDP-4-dehydro-6-deoxy-D-mannose + H2O (R00888, EC 4.2.1.47). Catalysed by GDPmannose 4,6-dehydratase: GMDS (116460355).
Step 2: GDP-4-dehydro-6-deoxy-D-mannose => GDP-L-fucose. GDP-L-fucose + NADP+ <=> GDP-4-dehydro-6-deoxy-D-mannose + NADPH + H+ (R05692, EC 1.1.1.271). Catalysed by GDP-L-fucose synthase: GFUS (116813667).

[UDP-Xyl/L-Ara biosynthesis, UDP-Glc => UDP-Xyl => UDP-L-Ala (module M00997, partly present)]
Step 1: UDP-glucose => UDP-glucuronate. UDP-glucose + H2O + 2 NAD+ <=> UDP-glucuronate + 2 NADH + 2 H+ (R00286, EC 1.1.1.22). Catalysed by UDPglucose 6-dehydrogenase: UGDH (116456589).
Step 2: UDP-glucuronate => UDP-D-xylose. UDP-glucuronate <=> UDP-D-xylose + CO2 (R01384, EC 4.1.1.35). Catalysed by UDP-glucuronate decarboxylase: UXS1 (116483013).
Step 3: UDP-D-xylose <=> UDP-L-arabinose. Reaction R01473. No gene is listed for this step.

[Further reactions]
* dTDP-glucose => dTDP-4-oxo-6-deoxy-D-glucose. dTDP-glucose <=> dTDP-4-oxo-6-deoxy-D-glucose + H2O (R06513, EC 4.2.1.46). Catalysed by dTDP-glucose 4,6-dehydratase: TGDS (116467383).
* D-Fructose 6-phosphate <=> D-Mannose 6-phosphate. D-Mannose 6-phosphate <=> D-Fructose 6-phosphate (R00772, EC 5.3.1.8). Catalysed by mannose-6-phosphate isomerase: MPI (116481907).
* N-Acetyl-alpha-D-galactosamine 1-phosphate => UDP-N-acetyl-D-galactosamine. UTP + N-Acetyl-alpha-D-galactosamine 1-phosphate <=> Diphosphate + UDP-N-acetyl-D-galactosamine (R10183, EC 2.7.7.83). Catalysed by UDP-N-acetylglucosamine/UDP-N-acetylgalactosamine diphosphorylase: UAP1, UAP1L1.
* D-Mannose 6-phosphate => 3-Deoxy-D-glycero-D-galacto-non-2-ulopyranosonate 9-phosphate. Phosphoenolpyruvate + D-Mannose 6-phosphate + H2O <=> 3-Deoxy-D-glycero-D-galacto-non-2-ulopyranosonate 9-phosphate + Orthophosphate (R11439, EC 2.5.1.132). Catalysed by sialic acid synthase: NANS.
* 3-Deoxy-D-glycero-D-galacto-non-2-ulopyranosonate => CMP-3-deoxy-D-glycero-D-galacto-non-2-ulopyranosonate. CTP + 3-Deoxy-D-glycero-D-galacto-non-2-ulopyranosonate <=> Diphosphate + CMP-3-deoxy-D-glycero-D-galacto-non-2-ulopyranosonate (R11441, EC 2.7.7.92). Catalysed by N-acylneuraminate/3-deoxy-D-glycero-D-galacto-nononate cytidylyltransferase: CMAS.
* myo-Inositol => D-Glucuronate. myo-Inositol + Oxygen <=> D-Glucuronate + H2O (R01184, EC 1.13.99.1). Catalysed by inositol oxygenase: MIOX (116459004).
* N-Acetyl-D-glucosamine => N-Acetyl-D-glucosamine 6-phosphate. ATP + N-Acetyl-D-glucosamine <=> ADP + N-Acetyl-D-glucosamine 6-phosphate (R01201, EC 2.7.1.59). Catalysed by N-acetylglucosamine kinase: NAGK (116483069).
* UDP-glucose <=> UDP-alpha-D-galactose (R00291, EC 5.1.3.2). Catalysed by UDP-glucose 4-epimerase: GALE (116813069).
* L-Fucose => L-Fucose 1-phosphate. ATP + L-Fucose <=> ADP + L-Fucose 1-phosphate (R03161, EC 2.7.1.52). Catalysed by fucokinase: FCSK (116471484).
* alpha-D-Glucose 6-phosphate <=> D-Fructose 6-phosphate (R13199, EC 5.3.1.9). Catalysed by glucose-6-phosphate isomerase: GPI (116478870).
* D-Fructose => D-Fructose 6-phosphate. ATP + D-Fructose <=> ADP + D-Fructose 6-phosphate (R00760, EC 2.7.1.1). Catalysed by hexokinase: HKDC1, HK1, HK3, HK2.
* D-Glucosamine => D-Glucosamine 6-phosphate. ATP + D-Glucosamine <=> ADP + D-Glucosamine 6-phosphate (R01961, EC 2.7.1.1). Catalysed by hexokinase: HKDC1, HK1, HK3, HK2.
* N-Acetyl-D-galactosamine => N-Acetyl-alpha-D-galactosamine 1-phosphate. N-Acetyl-D-galactosamine + ATP <=> N-Acetyl-alpha-D-galactosamine 1-phosphate + ADP (R08967, EC 2.7.1.157). Catalysed by N-acetylgalactosamine kinase: GALK2 (116482644).

[Modules complete in this genome]
* UDP-Glc biosynthesis, Glc => UDP-Glc (M00549)
* UDP-Gal biosynthesis, Gal => UDP-Gal (M00554)
* UDP-GlcNAc biosynthesis, eukaryotes, Fru-6P => UDP-GlcNAc (M00892)
* CMP-Neu5Ac/Neu5Gc biosynthesis, animals, UDP-GlcNAc => CMP-Neu5Ac => CMP-Neu5Gc (M00955)
* GDP-L-Fuc biosynthesis, GDP-Man => GDP-L-Fuc (M01016)
* UDP-GlcNAc biosynthesis, GlcNAc => UDP-GlcNAc (M01003)
* GDP-Man biosynthesis, Man => GDP-Man (M01015)
* GDP-Man biosynthesis, Fru-6P => GDP-Man (M01000)
